Organism: Rattus norvegicus
Category: Metabolite Pathway / Metabolic

Summary:
A triglyceride (TG, triacylglycerol, TAG, or triacylglyceride) is an ester derived from glycerol and three fatty acids. Triglycerides are the main constituents of body fat in humans and other animals, as well as vegetable fat. They are also present in the blood to enable the bidirectional transference of adipose fat and blood glucose from the liver, and are a major component of human skin oils (Wikipedia). De novo biosynthesis of triglycerides is also known as the phosphatidic acid pathway, and it is mainly associated with the liver and adipose tissue. All membrane-localized enzymes are coloured dark green in the image. First, dihydroxyacetone phosphate (or glycerone phosphate) from glycolysis is used by the cytosolic enzyme glycerol-3-phosphate dehydrogenase [NAD(+)] to synthesize sn-glycerol 3-phosphate. Second, the mitochondrial outer membrane enzyme glycerol-3-phosphate acyltransferase esterifies an acyl-group to the sn-1 position of sn-glycerol 3-phosphate to form 1-acyl-sn-glycerol 3-phosphate (lysophosphatidic acid or LPA). The next three steps are localized to the endoplasmic reticulum membrane. The enzyme 1-acyl-sn-glycerol-3-phosphate acyltransferase converts LPA into phosphatidic acid (1,2-diacyl-sn-glycerol 3-phosphate) by esterifying an acyl-group to the sn-2 position of the glycerol backbone. Next, magnesium-dependent phosphatidate phosphatase catalyzes the conversion of phosphatidic acid into diacylglycerol. Last, the enzyme diacylglycerol O-acyltransferase synthesizes triacylglycerol from diacylglycerol and a fatty acyl-CoA.

Proteins:
Glycerol-3-phosphate dehydrogenase [NAD(+)] (Gpd1l, D3ZAP9); Glycerol-3-phosphate acyltransferase 2, mitochondrial (Gpat2, D3ZI76); 1-acylglycerol-3-phosphate O-acyltransferase 1; Lipin 2; Diacylglycerol O-acyltransferase 1 (Dgat1, Q9ERM3)

Metabolites:
Coenzyme A; DG(16:0/20:3(8Z,11Z,14Z)/0:0); Dihomo-gamma-Linolenoyl-CoA; Dihydroxyacetone phosphate; Glycerol 3-phosphate; Hydrogen Ion; LPA(16:0/0:0); NAD; NADH; Osbondoyl-CoA; PA(16:0/20:3(8Z,11Z,14Z)); Palmityl-CoA; Phosphate; TG(16:0/20:3(8Z,11Z,14Z)/22:5(4Z,7Z,10Z,13Z,16Z)); Water

Reactions:
1. NADH + Dihydroxyacetone phosphate + Hydrogen Ion => NAD + Glycerol 3-phosphate; catalysed by Glycerol-3-phosphate dehydrogenase [NAD(+)], cytoplasmic (Gpd1l)
2. Palmityl-CoA + Glycerol 3-phosphate => Coenzyme A + LPA(16:0/0:0); catalysed by Glycerol-3-phosphate acyltransferase 2, mitochondrial (Gpat2)
3. Transport: LPA(16:0/0:0) [Mitochondrial Outer Membrane] => LPA(16:0/0:0) [Endoplasmic Reticulum Membrane]
4. Dihomo-gamma-Linolenoyl-CoA + LPA(16:0/0:0) => Coenzyme A + PA(16:0/20:3(8Z,11Z,14Z)); catalysed by 1-acylglycerol-3-phosphate O-acyltransferase 1
5. Water + PA(16:0/20:3(8Z,11Z,14Z)) => DG(16:0/20:3(8Z,11Z,14Z)/0:0) + Phosphate; catalysed by Lipin 2
6. Osbondoyl-CoA + DG(16:0/20:3(8Z,11Z,14Z)/0:0) => Coenzyme A + TG(16:0/20:3(8Z,11Z,14Z)/22:5(4Z,7Z,10Z,13Z,16Z)); catalysed by Diacylglycerol O-acyltransferase (Dgat1)

Linked pathways:
Glycolysis via Dihydroxyacetone phosphate

References:
PMID 15057822, PMID 22673903

Pathway: De Novo Triacylglycerol Biosynthesis TG(16:0/20:3(8Z,11Z,14Z)/22:5(4Z,7Z,10Z,13Z,16Z)) (SMP0089402, PW090422)